One subsystem of Mergem of CHO translated to metanetx (mergem v1.1.0) (natJimenez/eukaryo_methods), a genome-scale metabolic model of an organism or community that the file does not name: 6 reactions and 4 genes.

reaction | equation | compartment | EC | gene rule | PMID
GTP 3',8'-cyclase | S-adenosyl-L-methionine + GTP + a reduced two electron carrier => (8S)-3',8-cyclo-7,8-dihydroguanosine 5'-triphosphate + L-methionine + 5'-deoxyadenosine + an oxidized electron carrier + H+ | cytosol | - | gp_EGW__ZERO____FIVE____FIVE____SEVEN____TWO______FOUR____SIX______ONE__ | -
cyclic pyranopterin monophosphate synthase | (8S)-3',8-cyclo-7,8-dihydroguanosine 5'-triphosphate => cyclic pyranopterin phosphate + diphosphate | cytosol | - | gp_EGW__ZERO____FIVE____FIVE____SEVEN____TWO______FOUR____SIX______ONE__ | -
molybdopterin synthase | cyclic pyranopterin phosphate + 2 a thiocarboxylated + H2O => molybdopterin + 2 a small subunit of molybdopterin synthase + 4 H+ | cytosol | - | gp_EGW__ONE____ZERO____ONE____THREE____EIGHT______FOUR____SIX______ONE__ or gp_EGV__NINE____TWO____ONE____EIGHT____ZERO______FOUR____SIX______ONE__ | -
RXN-11361 | a small subunit of molybdopterin synthase + ATP + H+ => a carboxy-adenylated + diphosphate | cytosol | - | - | -
RXN-12473 | a carboxy-adenylated + a [molybdopterin synthase sulfurtransferase]-S-sulfanyl-L-cysteine + a reduced two electron carrier => a thiocarboxylated + a [molybdopterin synthase sulfurtransferase]-L-cysteine + AMP + an oxidized electron carrier + H+ | cytosol | - | - | -
L-cysteine desulfurase | L-cysteine + a [molybdopterin synthase sulfurtransferase]-L-cysteine => L-alanine + a [molybdopterin synthase sulfurtransferase]-S-sulfanyl-L-cysteine | cytosol | - | gp_EGW__ZERO____TWO____SEVEN____EIGHT____TWO______FOUR____SIX______ONE__ | -

Genes: gp_EGW__ZERO____TWO____SEVEN____EIGHT____TWO______FOUR____SIX______ONE__, gp_EGW__ZERO____FIVE____FIVE____SEVEN____TWO______FOUR____SIX______ONE__, gp_EGW__ONE____ZERO____ONE____THREE____EIGHT______FOUR____SIX______ONE__, gp_EGV__NINE____TWO____ONE____EIGHT____ZERO______FOUR____SIX______ONE__

Subsystem: molybdopterin biosynthesis